Lysine degradation in Blautia producta
Subsystem of 33035.0 (lanl/friendlyNets), a genome-scale metabolic model of Blautia producta. It holds 3 reactions and 2 genes.
The model file names no subsystems; reactions are grouped by the subsystem or pathway that their identifiers have in BiGG, VMH, KEGG or MetaCyc, so a group may be only a fragment of its pathway.

- L-Lysine + H+ → Cadaverine + CO2 in the cytosol. L-lysine carboxy-lyase (cadaverine-forming) (EC 4.1.1.18), encoded by WP_130180251.1.
- L-Lysine ⇌ L-beta-Lysine in the cytosol. L-Lysine 2,3-aminomutase (EC 5.4.3.2), encoded by WP_130179532.1.
- 2-Oxo-6-aminocaproate → delta1-Piperideine-2-carboxylate + H2O + H+ in the cytosol. 6-Amino-2-oxohexanoate cyclation, no gene assigned.

Genes: WP_130180251.1, WP_130179532.1